One subsystem of LPL_RA11 (Devlin-Moyer/macaw), a genome-scale metabolic model of Lactiplantibacillus plantarum WCFS1: 6 reactions and 7 genes.

1. UDP-N-acetyl glucosamine 2-epimerase;UDP-N-acetylglucosamine 2-epimerase, EC 5.1.3.14
   UDP-N-acetyl-alpha-D-glucosamine <=> UDP-N-acetyl-alpha-D-mannosamine  (system)
   Genes: lp_1173

2. UDP-N-acetylmannosamine transferase;N-acetylglucosaminyldiphosphoundecaprenol N-acetyl-beta-D-mannosaminyltransferase, EC 2.4.1.187
   N-acetyl-alpha-D-glucosaminyldiphospho-ditrans,octacis-undecaprenol + UDP-N-acetyl-alpha-D-mannosamine => ManNAc-GlcNAc-PP-undecaprenol + H+ + UDP  (system)
   Genes: lp_0564

3. teichoic acid glycerol-phosphate primase, EC 2.7.8.44
   ManNAc-GlcNAc-PP-undecaprenol + CDP-glycerol => CMP + Gro-P-ManNAc-GlcNAc-PP-undecaprenol + H+  (system)
   Genes: lp_1977

4. poly(3-O-beta-D-glucopyranosyl-N-acetylgalactosamine 1-phosphate) teichoic acid transporter
   =>
   Genes: lp_0343

5. UDP-N-acetylglucosaminemdashundecaprenyl-phosphate N-acetylglucosaminephosphotransferase;undecaprenyl-phosphate N-acetylglucosaminyl 1-phosphate transferase, EC 2.7.8.33
   di-trans,octa-cis-undecaprenyl phosphate + UDP-N-acetyl-alpha-D-glucosamine => N-acetyl-alpha-D-glucosaminyldiphospho-ditrans,octacis-undecaprenol + UMP  (system)
   Genes: lp_0730

6. glycerol-3-phosphate cytidylyltransferase, EC 2.7.7.39
   CTP + sn-glycerol 3-phosphate + H+ => CDP-glycerol + diphosphate  (system)
   Genes: lp_0267 or lp_1248

Genes: lp_1173, lp_0343, lp_1977, lp_0730, lp_0564, lp_0267, lp_1248

Subsystem: poly(3-O-beta-D-glucopyranosyl-N-acetylgalactosamine 1-phosphate) wall teichoic acid biosynthesis